A KEGG organism pathway
Organism: Streptococcus pneumoniae R6 (avirulent serotype 2) (Prokaryotes > Bacteria > Bacilli > Streptococcus)
Genes are placed on KEGG's reference pathway by orthology. The organism may not use every step.

## Reactions
- Hexadecanoic acid <=> Palmitoyl-CoA. ATP + Hexadecanoic acid + CoA <=> AMP + Palmitoyl-CoA + Diphosphate (R01280, EC 6.2.1.3). Catalysed by long-chain-fatty-acid---CoA ligase: spr0966.
- Primary alcohol <=> Aldehyde. Primary alcohol + NAD+ <=> Aldehyde + NADH + H+ (R00623, EC 1.1.1.1). Catalysed by acetaldehyde dehydrogenase / alcohol dehydrogenase: adhE (spr1837); alcohol dehydrogenase, propanol-preferring: adhP (spr0262).

The pathway described above: Fatty acid degradation - Streptococcus pneumoniae R6 (avirulent serotype 2)
KEGG pathway spr00071
Class: Metabolism > Lipid metabolism

## Modules complete in this genome
- beta-Oxidation, acyl-CoA synthesis (M00086)
